Plasmodium cynomolgi strain B_GCF_000321355.1.faa (wupeng1998/PEAR), a genome-scale metabolic model of Plasmodium cynomolgi strain B: subsystems with one or two reactions
The model file names no subsystems; reactions are grouped by the subsystem or pathway that their identifiers have in BiGG, VMH, KEGG or MetaCyc, so a group may be only a fragment of its pathway.

Murein Recycling
- L-alanine-D-glutamate-meso-2,6-diaminoheptanedioate [periplasm] + ATP [cytosol] + H2O [cytosol] -> L-alanine-D-glutamate-meso-2,6-diaminoheptanedioate [cytosol] + ADP [cytosol] + H+ [cytosol] + Phosphate [cytosol]. Tripeptide (LalaDgluMdap) transport via ABC system (periplasm), no gene assigned.
- L-alanine-D-glutamate-meso-2,6-diaminoheptanedioate + ATP + UDP-N-acetylmuramate -> ADP + H+ + Phosphate + UDP-N-acetylmuramoyl-L-alanyl-D-gamma-glutamyl-meso-2,6-diaminopimelate in the cytosol. UDP-N-acetylmuramate:L-alanyl-gamma-D-glutamyl-meso-diaminopimelate ligase, no gene assigned.

Fructose and mannose metabolism
- ATP + D-Galactose -> ADP + D-Galactose 6-phosphate + H+ in the cytosol. A6PAG, no gene assigned.
- GTP + H+ + D-Mannose 1-phosphate -> GDP-D-mannose + Diphosphate in the cytosol. Mannose 1 phosphate guanylyltransferase (EC 2.7.7.13), encoded by XP_004224436.1.

PHB byosynthesis
- Acetoacetyl-CoA + H+ + NADPH <-> (R)-3-Hydroxybutyryl-CoA + NADP+ in the cytosol. Acetoacetyl CoA reductase (EC 1.1.1.36), encoded by XP_004223245.1.

Aminosugars metabolism
- N-Acetyl-D-glucosamine 6-phosphate <-> N-Acetyl-D-glucosamine 1-phosphate in the cytosol. Phosphoacetylglucosamine mutase (EC 5.4.2.3), encoded by XP_004222523.1.

Carbohydrate Metabolism
- (S)-2-Acetolactate + H+ -> R Acetoin + CO2 in the cytosol. Acetolactate decarboxylase (EC 4.1.1.5), no gene assigned.

Riboflavin metabolism
- FMN C17H19N4O9P + H2O -> Phosphate + Riboflavin C17H20N4O6 in the cytosol. Acid phosphatase (FMN) (EC 3.1.3.102, 3.1.3.2), encoded by XP_004224357.1 or XP_004224599.1.

Propanoate metabolism
- ATP + CoA + Propionate (n-C3:0) -> AMP + Propanoyl-CoA + Diphosphate in the cytosol. Acetyl-CoA synthase (propionate) (EC 6.2.1.17), encoded by XP_004223228.1.

Alternate Carbon, Butanediol Metabolism
- R Acetoin + CoA + NAD+ -> Acetaldehyde + Acetyl-CoA + H+ + NADH in the cytosol. Acetoin dehydrogenase, encoded by XP_004221778.1 or XP_004222649.1.

Selenoamino acid metabolism
- ATP + H+ + Selenate -> Adenylylselenate + Diphosphate in the cytosol. Selenate adenylyltransferase (EC 2.7.7.4), encoded by XP_004223161.1.
- Adenylylselenate + ATP -> 3'-Phosphoadenylylselenate + ADP + H+ in the cytosol. Adenylyl-selenate kinase (EC 2.7.1.25), encoded by XP_004223161.1.

Glycine, serine and threonine metabolism
- Glycine + H+ + Succinyl-CoA <-> 5-Amino-4-oxopentanoate + CO2 + CoA in the cytosol. ALAS, no gene assigned.
- Hydrogen sulfide + L-Serine <-> L-Cysteine + H2O in the cytosol. L-cysteine (EC 4.2.1.22, 4.4.1.1), no gene assigned.

Sulfur metabolism
- Adenosine 5'-phosphosulfate + Reduced thioredoxin -> AMP + 2 H+ + Sulfite + Oxidized thioredoxin in the cytosol. Adenosine 5'-phosphosulfate reductase; (EC 1.8.4.10), no gene assigned.

Urea cycle/amino group metabolism
- L-Arginine + H2O -> Ornithine + Urea in the cytosol. Arginase (EC 3.5.3.1), encoded by XP_004221589.1.

Secondary transporters
- Chorismate [extracellular space] + H+ [extracellular space] -> Chorismate [cytosol] + H+ [cytosol]. Chorismate transport inout via proton symport, no gene assigned.

Heavy Metal Tolerance
- Copper [cytosol] + H+ [periplasm] + Potassium [periplasm] -> Copper [periplasm] + H+ [cytosol] + Potassium [cytosol]. Copper  Cu2  transport out via proton antiport  periplasm, encoded by XP_004224848.1.

Glyoxylate and dicarboxylate metabolism
- 4 Hydroxy 2 oxoglutarate <-> Glyoxylate + Pyruvate in the cytosol. 2-dehydro-3-deoxy-phosphogluconate aldolase (EC 4.1.3.16, 4.1.3.42), no gene assigned.

Folate biosynthesis
- Folate + H+ + NADH -> 7,8-Dihydrofolate + NAD+ in the cytosol. Dihydrofolate:NAD+ oxidoreductase (EC 1.5.1.3), no gene assigned.
- Dihydroneopterin -> 2 Amino 4 hydroxy 6 hydroxymethyl 7 8 dihydropteridine + Glycolaldehyde in the cytosol. Dihydroneopterin aldolase, no gene assigned.

Pyrimidine metabolism (De novo)
- N-Carbamoyl-L-aspartate + H+ <-> (S)-Dihydroorotate + H2O in the cytosol. DHR_1, encoded by XP_004220637.1.

Cofactor and Prosthetic Group Metabolism
- ATP + Dephospho-CoA -> ADP + CoA + H+ in the cytosol. Dephospho-CoA kinase, no gene assigned.
- Hydrogen peroxide + Reduced thioredoxin -> 2 H2O + Oxidized thioredoxin in the cytosol. Hydrogen peroxide reductase (thioredoxin) (EC 1.11.1.15, 1.11.1.16), encoded by XP_004220802.1 or XP_004221776.1 or XP_004223960.1 or XP_004224144.1 or XP_004224934.1 or (XP_004220802.1 and XP_004224279.1) or (XP_004223960.1 and XP_004224279.1) or (XP_004224144.1 and XP_004224279.1) or (XP_004220802.1 and XP_004223960.1 and XP_004224279.1) or (XP_004223960.1 and XP_004224144.1 and XP_004224279.1) or (XP_004223960.1 and XP_004224279.1 and XP_004224934.1).

Valine, leucine and isoleucine degradation
- 2-Methylprop-2-enoyl-CoA + H2O -> (S)-3-Hydroxyisobutyryl-CoA in the cytosol. 3-hydroxyacyl-CoA dehydratase (3-hydroxyisobutyryl-CoA) (mitochondria) (EC 4.2.1.17), encoded by XP_004221330.1 or XP_004224405.1.
- 3-Methyl-2-oxobutanoate + CoA + NAD+ -> CO2 + Isobutyryl-CoA + NADH in the cytosol. 2-oxoisovalerate dehydrogenase (acylating; 3-methyl-2-oxobutanoate) (EC 1.2.1.25), no gene assigned.

Fatty Acid Degradation
- ATP + CoA + Tetradecanoate (n-C14:0) -> AMP + Diphosphate + Tetradecanoyl-CoA (n-C14:0CoA) in the cytosol. Fatty acid  CoA ligase  tetradecanoate, encoded by XP_004222762.1 or XP_004223307.1 or XP_004223432.1 or XP_004224144.1 or XP_004225163.1 or XP_004225351.1.

Fatty acid synthesis
- Dodecanoyl-ACP (n-C12:0ACP) + 2 H+ + Malonyl-[acyl-carrier protein] + NADPH -> Acyl carrier protein + CO2 + H2O + NADP+ + Cis-tetradec-7-enoyl-[acyl-carrier protein] (n-C14:1) in the cytosol. Fatty acid biosynthesis (n-C14:1), no gene assigned.

Coenzymes and prosthetic groups
- Fe2+ + Protoporphyrin -> 2 H+ + Protoheme in the cytosol. Heme B synthesis reaction (EC 4.99.1.1), no gene assigned.

Oxidoreduction of electron transfer metabolites
- Formate + NADP+ -> CO2 + NADPH in the cytosol. FORMATE-DEHYDROGENASE-NADP+-RXN, no gene assigned.
- 4.5 H+ [cytosol] + NADH [cytosol] + Ubiquinone-8 [cytosol] -> 3.5 H+ [extracellular space] + NAD+ [cytosol] + Ubiquinol-8 [cytosol]. NADH dehydrogenase (ubiquinone-8 & 3.5 protons) (EC 1.6.5.3), no gene assigned.

Iron uptake and metabolism
- Iron (Fe3+) + Pyoverdine P putida specific <-> Ferrypyoverdine P putida KT2440 specific in the extracellular space. Ferripyoverdine complex formation  P putida KT2440 specific, spontaneous (no gene).

Cholesterol metabolism
- Farnesyl diphosphate + Isopentenyl diphosphate -> Geranylgeranyl diphosphate + Diphosphate in the cytosol. Farnesyltranstransferase (EC 2.5.1.29), encoded by XP_004222690.1 or XP_004223466.1.

Galactose metabolism
- Alpha-D-Galactose 1-phosphate + H+ + UTP <-> Diphosphate + UDPgalactose in the cytosol. Galactose 1 phosphate uridylyltransferase (EC 2.7.7.10, 2.7.7.64), no gene assigned.

Terpenoid backbone biosynthesis
- Geranylgeranyl diphosphate + Isopentenyl diphosphate -> All trans Pentaprenyl diphosphate + Diphosphate in the cytosol. Geranylgeranyltranstransferase (EC 2.5.1.81), encoded by XP_004225471.1.
- Isopentenyl diphosphate + All trans Pentaprenyl diphosphate -> All trans Hexaprenyl diphosphate + Diphosphate in the cytosol. Trans pentaprenyltranstransferase (EC 2.5.1.-), encoded by XP_004225471.1.

Alternate Carbon, Ascorbate and Aldarate Metabolism
- D-Glucuronate + H2O + NAD+ <-> D-Glucarate + 2 H+ + NADH in the cytosol. Glucoronate dehydrogenase, no gene assigned.

Calvin cycle/Pentose phosphate pathway
- (R)-S-Lactoylglutathione <-> Reduced glutathione + Methylglyoxal in the cytosol. Glyoxalase I; Ni-dependent (EC 4.4.1.5), no gene assigned.

Glutathione metabolism
- 2 Reduced glutathione + Hydrogen peroxide -> Oxidized glutathione + 2 H2O in the cytosol. Glutathione peridoxase (EC 1.11.1.9), encoded by XP_004220717.1 or XP_004220802.1 or XP_004222233.1 or XP_004223423.1 or XP_004224144.1 or XP_004224279.1 or XP_004224934.1.

Lipids
- 3-Hydroxy-2-methylpropanoate + NAD+ -> H+ + S Methylmalonate semialdehyde + NADH in the cytosol. 3 hydroxyacyl CoA dehydrogenase, no gene assigned.

Butanoate metabolism
- CO2 + H2O <-> H+ + Bicarbonate in the cytosol. HCO3 equilibration reaction (EC 4.2.1.1), spontaneous (no gene).

Teichoic acid biosynthesis
- All trans Hexaprenyl diphosphate + Isopentenyl diphosphate -> All-trans-Heptaprenyl diphosphate + Diphosphate in the cytosol. Trans-hexaprenyltranstransferase (EC 2.5.1.-), encoded by XP_004225471.1.

Polyprenyl Metabolism
- 2-C-methyl-D-erythritol 2,4-cyclodiphosphate + H+ -> 1-hydroxy-2-methyl-2-(E)-butenyl 4-diphosphate + H2O in the cytosol. 2C-methyl-D-erythritol 2,4 cyclodiphosphate dehydratase, no gene assigned.
- Geranylgeranyl diphosphate + 7 Isopentenyl diphosphate + H+ -> 7 Diphosphate + Undecaprenyl diphosphate in the cytosol. IPDPUDCT, no gene assigned.

Cofactor and Prosthetic Group Biosynthesis, Terpenoid backbone biosynthesis
- 2-C-methyl-D-erythritol 4-phosphate + CTP + H+ -> 4-(cytidine 5'-diphospho)-2-C-methyl-D-erythritol + Diphosphate in the cytosol. 2-C-methyl-D-erythritol 4-phosphate cytidylyltransferase, no gene assigned.

Inositol phosphate metabolism
- D-Glucose 6-phosphate <-> 1D-myo-Inositol 3-phosphate in the cytosol. 1D-myo-inositol-3-phosphate lyase (isomerizing) (EC 5.5.1.4), encoded by XP_004222896.1.
- H2O + 1D-myo-Inositol 3-phosphate -> Myo-Inositol + Phosphate in the cytosol. 1D-myo-Inositol 3-phosphate phosphohydrolase (EC 3.1.3.25), encoded by XP_004220683.1 or XP_004220799.1.

NAD Metabolism
- ATP + Deamino-NAD+ + L-Glutamine + H2O -> AMP + L-Glutamate + H+ + NAD+ + Diphosphate in the cytosol. Nicotinate-mononucleotide adenylyltransferase (EC 6.3.5.1), encoded by XP_004221788.1.

Purine metabolism
- ATP + IDP <-> ADP + ITP in the cytosol. Nucleoside diphosphate kinase  ATPIDP (EC 2.7.4.6), encoded by XP_004222200.1.

Other
- H+ + Ammonia <-> Ammonium in the cytosol. Ammomnium proton dissociation, spontaneous (no gene).

Biomass and maintenance functions
- ATP + H2O -> ADP + H+ + Phosphate in the cytosol. Nucleoside-triphosphatase (ATP) (EC 3.6.1.15, 3.6.1.3, 3.6.1.5, 3.6.1.8, 3.6.3.1, 3.6.3.10, 3.6.3.11, 3.6.3.12, 3.6.3.14, 3.6.3.15, 3.6.3.16, 3.6.3.17, 3.6.3.18, 3.6.3.19, 3.6.3.2, 3.6.3.20, 3.6.3.21, 3.6.3.22, 3.6.3.23, 3.6.3.24, 3.6.3.25, 3.6.3.26, 3.6.3.27, 3.6.3.28, 3.6.3.29, 3.6.3.3, 3.6.3.30, 3.6.3.31, 3.6.3.32, 3.6.3.33, 3.6.3.34, 3.6.3.35, 3.6.3.36, 3.6.3.37, 3.6.3.38, 3.6.3.39, 3.6.3.4, 3.6.3.40, 3.6.3.41, 3.6.3.42, 3.6.3.43, 3.6.3.44, 3.6.3.46, 3.6.3.47, 3.6.3.48, 3.6.3.49, 3.6.3.5, 3.6.3.50, 3.6.3.51, 3.6.3.52, 3.6.3.53, 3.6.3.54, 3.6.3.6, 3.6.3.7, 3.6.3.8, 3.6.3.9, 3.6.4.1, 3.6.4.10, 3.6.4.11, 3.6.4.12, 3.6.4.13, 3.6.4.2, 3.6.4.3, 3.6.4.4, 3.6.4.5, 3.6.4.6, 3.6.4.7, 3.6.4.8, 3.6.4.9), encoded by XP_004221700.1 or XP_004224840.1.
- ATP + H2O -> ADP + H+ + Phosphate in the cytosol. ATP maintenance requirement (EC 3.6.1.15, 3.6.1.3, 3.6.1.5), no gene assigned.

Ubiquinone and other terpenoid-quinone biosynthesis
- All-trans-Heptaprenyl diphosphate + Isopentenyl diphosphate -> All-trans-Octaprenyl diphosphate + Diphosphate in the cytosol. R05611, encoded by XP_004225471.1.

Amino acid metabolism: Proline and Arginine metabolism
- 2-Oxoglutarate + O2 + L-Proline -> Trans 4 Hydroxy L proline + CO2 + Succinate in the cytosol. Prolyl 4-hydroxylase (EC 1.14.11.2), encoded by XP_004221048.1 or XP_004224856.1.

Translation
- Alpha-D-Ribose 5-phosphate + Uracil -> H2O + Pseudouridine 5 phosphate in the cytosol. Pseudouridylate synthase, no gene assigned.

Nucleotides
- ATP + H+ + Sulfate -> Adenosine 5'-phosphosulfate + Diphosphate in the cytosol. Sulfate adenylyltransferase (EC 2.7.7.4), encoded by XP_004223161.1.

ROS Detoxification
- 2 H+ + 2 Superoxide anion -> Hydrogen peroxide + O2 in the cytosol. Superoxide dismutase (EC 1.15.1.1), encoded by XP_004224853.1.

MAL transport
- L-Malate [cytosol] + Succinate [extracellular space] <-> L-Malate [extracellular space] + Succinate [cytosol]. SUCMALt, no gene assigned.

Carbohydrates and related molecules
- H+ + L-tartrate -> CO2 + (R)-Glycerate in the cytosol. Tartrate decarboxylase (EC 4.1.1.73), no gene assigned.

Thiamin Biosynthesis
- L-Cysteine + 1-deoxy-D-xylulose + L-Tyrosine -> 4-Hydroxy-benzyl alcohol + 4-Methyl-5-(2-hydroxyethyl)-thiazole + CO2 + H2O + 2 H+ + Ammonium + Pyruvate in the cytosol. THZSN, encoded by XP_004225145.1.

PEP-dependent transporter
- H2O [cytosol] + Phosphoenolpyruvate [cytosol] + UDP-N-acetyl-3-O-(1-carboxyvinyl)-D-glucosamine [extracellular space] -> 3 H+ [cytosol] + Phosphate [cytosol] + Pyruvate [cytosol] + UDP-N-acetyl-3-O-(1-carboxyvinyl)-D-glucosamine [cytosol]. UACCpts, no gene assigned.

Amino sugar and nucleotide sugar metabolism
- H+ + NADH + UDP-N-acetyl-3-O-(1-carboxyvinyl)-D-glucosamine -> NAD+ + UDP-N-acetylmuramate in the cytosol. UAGHD, no gene assigned.

Vitamins and Cofactor Biosynthesis
- 5-amino-1-(5-phospho-D-ribosyl)imidazole -> 5-hydroxybenzimidazole + Formate + Ammonium + Phosphate in the cytosol. 5-hydroxybenzimidazole synthase, no gene assigned.
- 5-hydroxybenzimidazole + 2 S-Adenosyl-L-methionine + NADPH -> 2 S-Adenosyl-L-homocysteine + 5,6-Dimethylbenzimidazole + H2O + H+ + NADP+ in the cytosol. 5-hydroxybenzimidazole methyltransferase, no gene assigned.

Purine metabolism (De novo)
- ATP + 2-(Formamido)-N1-(5-phospho-D-ribosyl)acetamidine -> ADP + 5-amino-1-(5-phospho-D-ribosyl)imidazole + Phosphate + H+ in the cytosol. Phosphoribosylformylglycinamidine cyclo-ligase (EC 6.3.3.1), no gene assigned.
- 5-amino-1-(5-phospho-D-ribosyl)imidazole + ATP + CO2 + H2O -> 5-amino-1-(5-phospho-D-ribosyl)imidazole-4-carboxylate + ADP + 2 H+ + Phosphate in the cytosol. Phosphoribosylaminoimidazole carboxylase  ATP dependent, no gene assigned.

One carbon pool by folate
- N1-(5-Phospho-D-ribosyl)glycinamide + H2O + 5,10-Methenyltetrahydrofolate -> N2-Formyl-N1-(5-phospho-D-ribosyl)glycinamide + 2 H+ + 5,6,7,8-Tetrahydrofolate in the cytosol. FGFT_1, no gene assigned.

Citrate cycle (TCA cycle)
- Isocitrate + NAD+ <-> 2-Oxoglutarate + CO2 + NADH in the cytosol. Isocitrate dehydrogenase (NAD) (EC 1.1.1.286, 1.1.1.41), no gene assigned.

Photorespiration/Glyoxylate Degredation
- H+ + Oxalate -> CO2 + Formate in the cytosol. Oxalate decarboxylase (EC 4.1.1.2), no gene assigned.

Pantothenate and CoA biosynthesis
- Beta-Alanine + ATP + (R)-Pantoate -> AMP + H+ + (R)-Pantothenate + Diphosphate in the cytosol. Pantoate---beta-alanine ligase (EC 6.3.2.1), no gene assigned.

Nucleotides and nucleic acids
- ATP + N2-Formyl-N1-(5-phospho-D-ribosyl)glycinamide + L-Glutamine + H2O -> ADP + 2-(Formamido)-N1-(5-phospho-D-ribosyl)acetamidine + L-Glutamate + 2 H+ + Phosphate in the cytosol. Phosphoribosylformylglycinamidine synthase (EC 6.3.5.3), no gene assigned.

Pyrimidine metabolism
- CTP + Reduced FMN -> DCTP + FMN C17H19N4O9P + H2O in the cytosol. RNTR3_2, no gene assigned.

Phenylalanine, tyrosine and tryptophan biosynthesis
- 3-Dehydroshikimate + H+ + NADH -> NAD+ + Shikimate in the cytosol. SKDH_1, no gene assigned.